Metabolic pathways - Paraburkholderia phymatum (part 4 of 10)
KEGG pathway bph01100
Organism: Paraburkholderia phymatum (Prokaryotes > Bacteria > Betaproteobacteria > Paraburkholderia)
The steps and any description are KEGG's general ones. This genome's genes are matched to them by orthology.

Molybdenum cofactor biosynthesis, GTP => molybdenum cofactor (module M00880, complete in this genome):
(5) Adenylated molybdopterin <=> Molybdoenzyme molybdenum cofactor. Adenylated molybdopterin + Molybdate <=> Molybdoenzyme molybdenum cofactor + AMP + H2O (R09735, EC 2.10.1.1). Catalysed by molybdopterin molybdotransferase: Bphy_0815, Bphy_0933.

Adenine ribonucleotide biosynthesis, IMP => ADP,ATP (module M00049, complete in this genome):
(1) IMP <=> N6-(1,2-Dicarboxyethyl)-AMP. GTP + IMP + L-Aspartate <=> GDP + Orthophosphate + N6-(1,2-Dicarboxyethyl)-AMP (R01135, EC 6.3.4.4). Catalysed by adenylosuccinate synthase: Bphy_1409.
(2) N6-(1,2-Dicarboxyethyl)-AMP <=> AMP. N6-(1,2-Dicarboxyethyl)-AMP <=> Fumarate + AMP (R01083, EC 4.3.2.2). Catalysed by adenylosuccinate lyase: Bphy_2576.
(3) AMP <=> ADP. ATP + AMP <=> 2 ADP (R00127, EC 2.7.4.3). Catalysed by adenylate kinase: Bphy_0535.
(4) ADP <=> ATP. ATP + NDP <=> ADP + Nucleoside triphosphate (R00331, EC 2.7.4.6). Catalysed by nucleoside-diphosphate kinase: Bphy_1423.

CMP-KDO biosynthesis, ribulose-5P => CMP-KDO (module M00063, complete in this genome):
(1) D-Ribulose 5-phosphate <=> D-Arabinose 5-phosphate. D-Arabinose 5-phosphate <=> D-Ribulose 5-phosphate (R01530, EC 5.3.1.13). Catalysed by arabinose-5-phosphate isomerase: Bphy_0331.
(2) D-Arabinose 5-phosphate <=> 3-Deoxy-D-manno-octulosonate 8-phosphate. 3-Deoxy-D-manno-octulosonate 8-phosphate + Orthophosphate <=> Phosphoenolpyruvate + D-Arabinose 5-phosphate + H2O (R03254, EC 2.5.1.55). Catalysed by 2-dehydro-3-deoxyphosphooctonate aldolase (KDO 8-P synthase): Bphy_1440.
(3) 3-Deoxy-D-manno-octulosonate 8-phosphate <=> 3-Deoxy-D-manno-octulosonate. 3-Deoxy-D-manno-octulosonate 8-phosphate + H2O <=> 3-Deoxy-D-manno-octulosonate + Orthophosphate (R03350, EC 3.1.3.45). Catalysed by 3-deoxy-D-manno-octulosonate 8-phosphate phosphatase (KDO 8-P phosphatase): Bphy_0330.
(4) 3-Deoxy-D-manno-octulosonate <=> CMP-3-deoxy-D-manno-octulosonate. CTP + 3-Deoxy-D-manno-octulosonate <=> Diphosphate + CMP-3-deoxy-D-manno-octulosonate (R03351, EC 2.7.7.38). Catalysed by 3-deoxy-manno-octulosonate cytidylyltransferase (CMP-KDO synthetase): Bphy_0536.

Entner-Doudoroff pathway, glucose-6P => glyceraldehyde-3P + pyruvate (module M00008, complete in this genome):
(1) beta-D-Glucose 6-phosphate <=> D-Glucono-1,5-lactone 6-phosphate. Reaction R02736 (Bphy_0627, Bphy_2400, Bphy_3342), as in step 1 of module M00004.
(2) D-Glucono-1,5-lactone 6-phosphate <=> 6-Phospho-D-gluconate. Reaction R02035 (Bphy_0626, Bphy_2090, Bphy_6529, Bphy_6877), as in step 2 of module M00004.
(3) 6-Phospho-D-gluconate <=> 2-Dehydro-3-deoxy-6-phospho-D-gluconate. 6-Phospho-D-gluconate <=> 2-Dehydro-3-deoxy-6-phospho-D-gluconate + H2O (R02036, EC 4.2.1.12). Catalysed by phosphogluconate dehydratase: Bphy_2580.
(4) 2-Dehydro-3-deoxy-6-phospho-D-gluconate <=> D-Glyceraldehyde 3-phosphate + Pyruvate (R05605, EC 4.1.2.14). Catalysed by 2-dehydro-3-deoxyphosphogluconate aldolase / (4S)-4-hydroxy-2-oxoglutarate aldolase: Bphy_2579.

Assimilatory sulfate reduction, sulfate => H2S (module M00176, complete in this genome):
(1) Sulfate <=> Adenylyl sulfate. ATP + Sulfate <=> Diphosphate + Adenylyl sulfate (R00529, EC 2.7.7.4). Catalysed by sulfate adenylyltransferase subunit 1: Bphy_2231; sulfate adenylyltransferase subunit 2: Bphy_2232.
(2) Adenylyl sulfate <=> 3'-Phosphoadenylyl sulfate. ATP + Adenylyl sulfate <=> ADP + 3'-Phosphoadenylyl sulfate (R00509, EC 2.7.1.25). Catalysed by adenylylsulfate kinase: Bphy_2332, Bphy_7714.
(3) 3'-Phosphoadenylyl sulfate <=> Sulfite. Thioredoxin + 3'-Phosphoadenylyl sulfate <=> Thioredoxin disulfide + Sulfite + Adenosine 3',5'-bisphosphate (R02021, EC 1.8.4.8). Catalysed by phosphoadenosine phosphosulfate reductase: Bphy_2233.
(4) Sulfite <=> Hydrogen sulfide. Hydrogen sulfide + 3 NADP+ + 3 H2O <=> Sulfite + 3 NADPH + 3 H+ (R00858, EC 1.8.1.2). Catalysed by sulfite reductase (NADPH) flavoprotein alpha-component: Bphy_5661; sulfite reductase (NADPH) hemoprotein beta-component: Bphy_2235, Bphy_5829.

UDP-Glc biosynthesis, Glc => UDP-Glc (module M00549, complete in this genome):
(1) alpha-D-Glucose <=> alpha-D-Glucose 6-phosphate. Reaction R01786 (Bphy_0625), as in step 1 of module M00001. Alternatively: Reaction R02189 (Bphy_2399), as in step 1 of module M00001.
(2) alpha-D-Glucose 6-phosphate <=> D-Glucose 1-phosphate. D-Glucose 1-phosphate <=> alpha-D-Glucose 6-phosphate (R00959, EC 5.4.2.2). Catalysed by phosphomannomutase / phosphoglucomutase: Bphy_2267.
(3) D-Glucose 1-phosphate <=> UDP-glucose. UTP + D-Glucose 1-phosphate <=> Diphosphate + UDP-glucose (R00289, EC 2.7.7.9). Catalysed by UTP--glucose-1-phosphate uridylyltransferase: Bphy_1077, Bphy_1592, Bphy_2479.

Glycine cleavage system (module M00621, complete in this genome):
(1) Glycine + Lipoylprotein <=> [Protein]-S8-aminomethyldihydrolipoyllysine + CO2 (R03425, EC 1.4.4.2). Catalysed by glycine cleavage system P protein (glycine dehydrogenase): Bphy_3005.
(2) [Protein]-S8-aminomethyldihydrolipoyllysine + Tetrahydrofolate <=> Dihydrolipoylprotein + 5,10-Methylenetetrahydrofolate + Ammonia (R04125, EC 2.1.2.10). Catalysed by glycine cleavage system T protein (aminomethyltransferase): Bphy_3003, Bphy_5961, Bphy_5971.
(3) Dihydrolipoylprotein <=> Lipoylprotein. Dihydrolipoylprotein + NAD+ <=> Lipoylprotein + NADH + H+ (R03815, EC 1.8.1.4). Catalysed by dihydrolipoyl dehydrogenase: Bphy_1468, Bphy_1719, Bphy_5354.
(4) From the substrate of step 2: Glycine + Tetrahydrofolate <=> Ammonia + 5,10-Methylenetetrahydrofolate. Glycine + Tetrahydrofolate + NAD+ <=> 5,10-Methylenetetrahydrofolate + Ammonia + CO2 + NADH + H+ (R01221, EC 1.4.1.27). Catalysed by glycine cleavage system P protein (glycine dehydrogenase): Bphy_3005; dihydrolipoyl dehydrogenase: Bphy_1468, Bphy_1719, Bphy_5354; glycine cleavage system T protein (aminomethyltransferase): Bphy_3003, Bphy_5961, Bphy_5971; glycine cleavage system H protein: Bphy_3004.

Catechol ortho-cleavage, catechol => 3-oxoadipate (module M00568, complete in this genome):
(1) Catechol <=> cis,cis-Muconate. Catechol + Oxygen <=> cis,cis-Muconate (R00817, EC 1.13.11.1). Catalysed by catechol 1,2-dioxygenase: Bphy_4028.
(2) cis,cis-Muconate <=> (S)-5-Oxo-2,5-dihydrofuran-2-acetate (R06989, EC 5.5.1.1). Catalysed by muconate cycloisomerase: Bphy_4029.
(3) (S)-5-Oxo-2,5-dihydrofuran-2-acetate <=> 2-Oxo-2,3-dihydrofuran-5-acetate (R06990, EC 5.3.3.4). Catalysed by muconolactone D-isomerase: Bphy_4027.
(4) 2-Oxo-2,3-dihydrofuran-5-acetate <=> 3-Oxoadipate. 2-Oxo-2,3-dihydrofuran-5-acetate + H2O <=> 3-Oxoadipate (R02991, EC 3.1.1.24). Catalysed by 3-oxoadipate enol-lactonase: Bphy_0193, Bphy_4460.

Leucine biosynthesis, 2-oxoisovalerate => 2-oxoisocaproate (module M00432, complete in this genome):
(1) 3-Methyl-2-oxobutanoic acid + Acetyl-CoA <=> alpha-Isopropylmalate. alpha-Isopropylmalate + CoA <=> Acetyl-CoA + 3-Methyl-2-oxobutanoic acid + H2O (R01213, EC 2.3.3.13). Catalysed by 2-isopropylmalate synthase: Bphy_0304, Bphy_2017.
(2) alpha-Isopropylmalate => (2R,3S)-3-Isopropylmalate. alpha-Isopropylmalate <=> 2-Isopropylmaleate + H2O (R03968, EC 4.2.1.33). Catalysed by 3-isopropylmalate/(R)-2-methylmalate dehydratase large subunit: Bphy_4367, Bphy_6199; 3-isopropylmalate/(R)-2-methylmalate dehydratase small subunit: Bphy_4368. Then: (2R,3S)-3-Isopropylmalate <=> 2-Isopropylmaleate + H2O (R04001, EC 4.2.1.33). Catalysed by 3-isopropylmalate/(R)-2-methylmalate dehydratase large subunit: Bphy_4367, Bphy_6199; 3-isopropylmalate/(R)-2-methylmalate dehydratase small subunit: Bphy_4368.
(3) (2R,3S)-3-Isopropylmalate <=> 4-Methyl-2-oxopentanoate. (2R,3S)-3-Isopropylmalate + NAD+ <=> (2S)-2-Isopropyl-3-oxosuccinate + NADH + H+ (R04426, EC 1.1.1.85). Catalysed by 3-isopropylmalate dehydrogenase: Bphy_4369. Then: 4-Methyl-2-oxopentanoate + CO2 <=> (2S)-2-Isopropyl-3-oxosuccinate (R01652). Non-enzymatic.

Fatty acid biosynthesis, initiation (module M00082, complete in this genome):
(1) Acetyl-CoA <=> Malonyl-CoA. ATP + Acetyl-CoA + HCO3- <=> ADP + Orthophosphate + Malonyl-CoA (R00742, EC 6.4.1.2). Catalysed by acetyl-CoA carboxylase, biotin carboxylase subunit: Bphy_2630; acetyl-CoA carboxylase carboxyl transferase subunit alpha: Bphy_1388; acetyl-CoA carboxylase carboxyl transferase subunit beta: Bphy_4377; acetyl-CoA carboxylase biotin carboxyl carrier protein: Bphy_2629.
(2) Malonyl-CoA <=> Malonyl-[acyl-carrier protein]. Malonyl-CoA + Acyl-carrier protein <=> CoA + Malonyl-[acyl-carrier protein] (R01626, EC 2.3.1.39). Catalysed by [acyl-carrier-protein] S-malonyltransferase: Bphy_0829.
(3) From the substrate of step 1: Acetyl-CoA <=> Acetyl-[acyl-carrier protein]. Reaction R01624. No gene is listed for this step.
(4) Acetyl-[acyl-carrier protein] + Malonyl-[acyl-carrier protein] <=> Acetoacetyl-[acp]. Reaction R04355 (Bphy_0700, Bphy_0704, Bphy_0703, Bphy_0832), as in step 1 of module M00083.
- Alternative to steps 3-4: Acetyl-CoA + Malonyl-[acyl-carrier protein] <=> Acetoacetyl-[acp]. Acetyl-CoA + Malonyl-[acyl-carrier protein] <=> Acetoacetyl-[acp] + CoA + CO2 (R10707, EC 2.3.1.180). Catalysed by 3-oxoacyl-[acyl-carrier-protein] synthase III: Bphy_0828.

dTDP-L-Rha biosynthesis, Glc-1P => dTDP-L-Rha (module M00793, complete in this genome):
(1) D-Glucose 1-phosphate <=> dTDP-glucose. dTTP + D-Glucose 1-phosphate <=> Diphosphate + dTDP-glucose (R02328, EC 2.7.7.24). Catalysed by glucose-1-phosphate thymidylyltransferase: Bphy_2318, Bphy_6726.
(2) dTDP-glucose <=> dTDP-4-oxo-6-deoxy-D-glucose. dTDP-glucose <=> dTDP-4-oxo-6-deoxy-D-glucose + H2O (R06513, EC 4.2.1.46). Catalysed by dTDP-glucose 4,6-dehydratase: Bphy_2319, Bphy_6725.
(3) dTDP-4-oxo-6-deoxy-D-glucose <=> dTDP-4-dehydro-beta-L-rhamnose (R06514, EC 5.1.3.13). Catalysed by dTDP-4-dehydrorhamnose 3,5-epimerase: Bphy_2317.
(4) dTDP-4-dehydro-beta-L-rhamnose <=> dTDP-L-rhamnose. dTDP-L-rhamnose + NADP+ <=> dTDP-4-dehydro-beta-L-rhamnose + NADPH + H+ (R02777, EC 1.1.1.133). Catalysed by dTDP-4-dehydrorhamnose reductase: Bphy_1969, Bphy_2316.

Lipoic acid biosynthesis, plants and bacteria, octanoyl-ACP => dihydrolipoyl-E2/H (module M00881, complete in this genome):
(1) Octanoyl-[acp] <=> [Lipoyl-carrier protein E2]-N6-octanoyl-L-lysine. Octanoyl-[acp] + Lipoyl-carrier protein E2 <=> [Lipoyl-carrier protein E2]-N6-octanoyl-L-lysine + Acyl-carrier protein (R12427, EC 2.3.1.181). Catalysed by lipoyl(octanoyl) transferase: Bphy_0216.
(2) [Lipoyl-carrier protein E2]-N6-octanoyl-L-lysine <=> Enzyme N6-(dihydrolipoyl)lysine. [Lipoyl-carrier protein E2]-N6-octanoyl-L-lysine + [Fe-S] cluster scaffold protein carrying a [4Fe-4S]2+ cluster + 2 S-Adenosyl-L-methionine + 2 Reduced [2Fe-2S] ferredoxin + 8 H+ <=> Enzyme N6-(dihydrolipoyl)lysine + [Fe-S] cluster scaffold protein + 2 Hydrogen sulfide + 4 Fe2+ + 2 L-Methionine + 2 5'-Deoxyadenosine + 2 Oxidized [2Fe-2S] ferredoxin (R12423, EC 2.8.1.8). Catalysed by lipoyl synthase: Bphy_0217, Bphy_3757.
(3) From the substrate of step 1: Octanoyl-[acp] <=> [Glycine cleavage system H]-N6-octanoyl-L-lysine. Octanoyl-[acp] + Glycine cleavage system H <=> [Glycine cleavage system H]-N6-octanoyl-L-lysine + Acyl-carrier protein (R12428, EC 2.3.1.181). Catalysed by lipoyl(octanoyl) transferase: Bphy_0216.
(4) [Glycine cleavage system H]-N6-octanoyl-L-lysine <=> Dihydrolipoylprotein. [Glycine cleavage system H]-N6-octanoyl-L-lysine + [Fe-S] cluster scaffold protein carrying a [4Fe-4S]2+ cluster + 2 S-Adenosyl-L-methionine + 2 Reduced [2Fe-2S] ferredoxin + 8 H+ <=> Dihydrolipoylprotein + [Fe-S] cluster scaffold protein + 2 Hydrogen sulfide + 4 Fe2+ + 2 L-Methionine + 2 5'-Deoxyadenosine + 2 Oxidized [2Fe-2S] ferredoxin (R12424, EC 2.8.1.8). Catalysed by lipoyl synthase: Bphy_0217, Bphy_3757.

Hydroxyproline degradation, trans-4-hydroxy-L-proline => 2-oxoglutarate (module M00948, complete in this genome):
(1) Hydroxyproline <=> cis-4-Hydroxy-D-proline (R03296, EC 5.1.1.8). Catalysed by 4-hydroxyproline epimerase: Bphy_4667.
(2) cis-4-Hydroxy-D-proline <=> 1-Pyrroline-4-hydroxy-2-carboxylate. cis-4-Hydroxy-D-proline + Acceptor <=> 1-Pyrroline-4-hydroxy-2-carboxylate + Reduced acceptor (R11428, EC 1.5.99.-). Catalysed by D-hydroxyproline dehydrogenase subunit beta: Bphy_4668; D-hydroxyproline dehydrogenase subunit alpha: Bphy_4670; D-hydroxyproline dehydrogenase subunit gamma: Bphy_4669, Bphy_6587.
(3) 1-Pyrroline-4-hydroxy-2-carboxylate <=> 2,5-Dioxopentanoate. 1-Pyrroline-4-hydroxy-2-carboxylate + H2O <=> 2,5-Dioxopentanoate + Ammonia (R02280, EC 3.5.4.22). Catalysed by 1-pyrroline-4-hydroxy-2-carboxylate deaminase: Bphy_4666.
(4) 2,5-Dioxopentanoate <=> 2-Oxoglutarate. 2,5-Dioxopentanoate + NADP+ + H2O <=> 2-Oxoglutarate + NADPH + H+ (R00264, EC 1.2.1.26, 1.2.1.3). Catalysed by aldehyde dehydrogenase (NAD+): Bphy_1284, Bphy_2174, Bphy_3198, Bphy_3706, Bphy_4653, Bphy_4700, Bphy_4836, Bphy_4949, Bphy_5622, Bphy_5796, Bphy_6577, Bphy_6594, Bphy_6840, Bphy_6842, Bphy_7406; 2,5-dioxopentanoate dehydrogenase: Bphy_4441, Bphy_6526, Bphy_6713.

Guanine ribonucleotide degradation, GMP => Urate (module M00959, complete in this genome):
(1) GMP <=> Guanosine. GMP + H2O <=> Guanosine + Orthophosphate (R01227, EC 3.1.3.5). Catalysed by 5'-nucleotidase: Bphy_0369; 5'/3'-nucleotidase: Bphy_0959, Bphy_6551.
(2) Guanosine <=> Guanine. Guanosine + Orthophosphate <=> Guanine + alpha-D-Ribose 1-phosphate (R02147, EC 2.4.2.1). Catalysed by purine-nucleoside/S-methyl-5'-thioadenosine phosphorylase / adenosine deaminase: Bphy_0968; purine/pyrimidine-nucleoside phosphorylase: Bphy_6412.
(3) Guanine <=> Xanthine. Guanine + H2O <=> Xanthine + Ammonia (R01676, EC 3.5.4.3). Catalysed by guanine deaminase: Bphy_0709.
(4) Xanthine <=> Urate. Reaction R02103 (Bphy_4727, Bphy_5134, Bphy_4728, Bphy_5133, Bphy_0713, Bphy_2422, Bphy_0712, Bphy_2421, Bphy_4729, Bphy_5132), as in step 7 of module M00958.

Ectoine degradation, ectoine => aspartate (module M00919, complete in this genome):
(1) Ectoine <=> N(alpha)-Acetyl-L-2,4-diaminobutyrate. Ectoine + H2O <=> N(alpha)-Acetyl-L-2,4-diaminobutyrate (R09800, EC 3.5.4.44). Catalysed by ectoine hydrolase: Bphy_3862.
(2) N(alpha)-Acetyl-L-2,4-diaminobutyrate <=> L-2,4-Diaminobutanoate. N(alpha)-Acetyl-L-2,4-diaminobutyrate + H2O <=> L-2,4-Diaminobutanoate + Acetate (R09801, EC 3.5.1.125). Catalysed by N2-acetyl-L-2,4-diaminobutanoate deacetylase: Bphy_3861.
(3) L-2,4-Diaminobutanoate <=> L-Aspartate 4-semialdehyde. L-Glutamate + L-Aspartate 4-semialdehyde <=> 2-Oxoglutarate + L-2,4-Diaminobutanoate (R06977, EC 2.6.1.76). Catalysed by diaminobutyrate-2-oxoglutarate transaminase: Bphy_7266; L-2,4-diaminobutyrate transaminase: Bphy_3858.
(4) L-Aspartate 4-semialdehyde <=> L-Aspartate. L-Aspartate 4-semialdehyde + NAD+ + H2O <=> L-Aspartate + NADH + H+ (R09805, EC 1.2.1.-). Catalysed by aspartate-semialdehyde dehydrogenase: Bphy_3859.

UDP-MurNAc biosynthesis, anhMurNAc => UDP-MurNAc (module M00996, complete in this genome):
(1) 1,6-Anhydro-N-acetyl-beta-muramate <=> N-Acetylmuramic acid 6-phosphate. ATP + 1,6-Anhydro-N-acetyl-beta-muramate + H2O <=> ADP + N-Acetylmuramic acid 6-phosphate (R12755, EC 2.7.1.170). Catalysed by anhydro-N-acetylmuramic acid kinase: Bphy_2561.
(2) N-Acetylmuramic acid 6-phosphate <=> N-Acetylmuramate. N-Acetylmuramic acid 6-phosphate + H2O <=> N-Acetylmuramate + Orthophosphate (R11785, EC 3.1.3.105). Catalysed by N-acetyl-D-muramate 6-phosphate phosphatase: Bphy_0735.
(3) N-Acetylmuramate <=> N-Acetylmuramic acid alpha-1-phosphate. N-Acetylmuramate + ATP <=> N-Acetylmuramic acid alpha-1-phosphate + ADP (R11024, EC 2.7.1.221). Catalysed by N-acetylmuramate 1-kinase: Bphy_0395.
(4) N-Acetylmuramic acid alpha-1-phosphate <=> UDP-N-acetylmuramate. N-Acetylmuramic acid alpha-1-phosphate + UTP <=> UDP-N-acetylmuramate + Diphosphate (R11025, EC 2.7.7.99). Catalysed by N-acetyl-alpha-D-muramate 1-phosphate uridylyltransferase: Bphy_0394.

Serine biosynthesis, glycerate-3P => serine (module M00020, complete in this genome):
(1) 3-Phospho-D-glycerate <=> 3-Phosphonooxypyruvate. 3-Phospho-D-glycerate + NAD+ <=> 3-Phosphonooxypyruvate + NADH + H+ (R01513, EC 1.1.1.95). Catalysed by D-3-phosphoglycerate dehydrogenase / 2-oxoglutarate reductase: Bphy_0029, Bphy_6028, Bphy_6995.
(2) 3-Phosphonooxypyruvate <=> O-Phospho-L-serine. O-Phospho-L-serine + 2-Oxoglutarate <=> 3-Phosphonooxypyruvate + L-Glutamate (R04173, EC 2.6.1.52). Catalysed by phosphoserine aminotransferase: Bphy_0740.
(3) O-Phospho-L-serine <=> L-Serine. O-Phospho-L-serine + H2O <=> L-Serine + Orthophosphate (R00582, EC 3.1.3.3). Catalysed by phosphoserine phosphatase: Bphy_0978.

Phenylalanine biosynthesis, chorismate => phenylpyruvate => phenylalanine (module M00024, complete in this genome):
(1) Chorismate <=> Prephenate (R01715, EC 5.4.99.5). Catalysed by chorismate mutase: Bphy_0678, Bphy_7813; chorismate mutase / prephenate dehydratase: Bphy_0741.
(2) Prephenate <=> Phenylpyruvate. Prephenate <=> Phenylpyruvate + H2O + CO2 (R01373, EC 4.2.1.51, 4.2.1.91). Catalysed by cyclohexadienyl dehydratase: Bphy_3024; chorismate mutase / prephenate dehydratase: Bphy_0741.
(3) Phenylpyruvate <=> L-Phenylalanine. L-Phenylalanine + 2-Oxoglutarate <=> Phenylpyruvate + L-Glutamate (R00694, EC 2.6.1.57, 2.6.1.9). Catalysed by histidinol-phosphate aminotransferase: Bphy_0312, Bphy_0742, Bphy_2758; aromatic-amino-acid transaminase: Bphy_1959, Bphy_5444.

Proline biosynthesis, glutamate => proline (module M00015, complete in this genome):
(1) L-Glutamate <=> L-Glutamyl 5-phosphate. ATP + L-Glutamate <=> ADP + L-Glutamyl 5-phosphate (R00239, EC 2.7.2.11). Catalysed by glutamate 5-kinase: Bphy_2649.
(2) L-Glutamyl 5-phosphate <=> L-Glutamate 5-semialdehyde. L-Glutamate 5-semialdehyde + Orthophosphate + NADP+ <=> L-Glutamyl 5-phosphate + NADPH + H+ (R03313, EC 1.2.1.41). Catalysed by glutamate-5-semialdehyde dehydrogenase: Bphy_2585.
(3) L-Glutamate 5-semialdehyde <=> (S)-1-Pyrroline-5-carboxylate. L-Glutamate 5-semialdehyde <=> (S)-1-Pyrroline-5-carboxylate + H2O (R03314). Non-enzymatic.
(4) (S)-1-Pyrroline-5-carboxylate <=> L-Proline. L-Proline + NADP+ <=> (S)-1-Pyrroline-5-carboxylate + NADPH + H+ (R01251, EC 1.5.1.2). Catalysed by pyrroline-5-carboxylate reductase: Bphy_2518, Bphy_6863.

Betaine biosynthesis, choline => betaine (module M00555, complete in this genome):
(1) Choline <=> Betaine aldehyde. Choline + Acceptor <=> Betaine aldehyde + Reduced acceptor (R01025, EC 1.1.99.1). Catalysed by choline dehydrogenase: Bphy_3310, Bphy_4867.
(2) Betaine aldehyde <=> Betaine. Betaine aldehyde + NAD+ + H2O <=> Betaine + NADH + 2 H+ (R02565, EC 1.2.1.8). Catalysed by betaine-aldehyde dehydrogenase: Bphy_3309. Alternatively: Betaine aldehyde + NADP+ + H2O <=> Betaine + NADPH + 2 H+ (R02566, EC 1.2.1.8). Catalysed by betaine-aldehyde dehydrogenase: Bphy_3309.

Dissimilatory nitrate reduction, nitrate => ammonia (module M00530, complete in this genome):
(1) Nitrate <=> Nitrite. Nitrite + Acceptor + H2O <=> Nitrate + Reduced acceptor (R00798, EC 1.7.99.-). Catalysed by nitrate reductase / nitrite oxidoreductase, alpha subunit: Bphy_6184; nitrate reductase / nitrite oxidoreductase, beta subunit: Bphy_6185; nitrate reductase gamma subunit: Bphy_6187. Alternatively: Nitrate + Hydroquinone <=> Nitrite + Quinone + H2O (R09497, EC 1.7.5.1). Catalysed by nitrate reductase / nitrite oxidoreductase, alpha subunit: Bphy_6184; nitrate reductase / nitrite oxidoreductase, beta subunit: Bphy_6185; nitrate reductase gamma subunit: Bphy_6187.
(2) Nitrite <=> Ammonia. Ammonia + 3 NAD+ + 2 H2O <=> Nitrite + 3 NADH + 3 H+ (R00787, EC 1.7.1.15). Catalysed by nitrite reductase (NADH) large subunit: Bphy_5659; nitrite reductase (NADH) small subunit: Bphy_5660.

Phosphatidylethanolamine (PE) biosynthesis, PA => PS => PE (module M00093, complete in this genome):
(1) Phosphatidate <=> CDP-diacylglycerol. CTP + Phosphatidate <=> Diphosphate + CDP-diacylglycerol (R01799, EC 2.7.7.41). Catalysed by phosphatidate cytidylyltransferase: Bphy_1333.
(2) CDP-diacylglycerol <=> Phosphatidylserine. CDP-diacylglycerol + L-Serine <=> CMP + Phosphatidylserine (R01800, EC 2.7.8.8). Catalysed by CDP-diacylglycerol---serine O-phosphatidyltransferase: Bphy_2018, Bphy_6523.
(3) Phosphatidylserine <=> Phosphatidylethanolamine. Phosphatidylserine <=> Phosphatidylethanolamine + CO2 (R02055, EC 4.1.1.65). Catalysed by phosphatidylserine decarboxylase: Bphy_2019, Bphy_5255.

Arginine biosynthesis, ornithine => arginine (module M00844, complete in this genome):
(1) Carbamoyl phosphate + L-Ornithine <=> L-Citrulline. Carbamoyl phosphate + L-Ornithine <=> Orthophosphate + L-Citrulline (R01398, EC 2.1.3.3). Catalysed by ornithine carbamoyltransferase: Bphy_0529, Bphy_6442.
(2) L-Citrulline + L-Aspartate <=> N-(L-Arginino)succinate. ATP + L-Citrulline + L-Aspartate <=> AMP + Diphosphate + N-(L-Arginino)succinate (R01954, EC 6.3.4.5). Catalysed by argininosuccinate synthase: Bphy_5499.
(3) N-(L-Arginino)succinate <=> L-Arginine + Fumarate. N-(L-Arginino)succinate <=> Fumarate + L-Arginine (R01086, EC 4.3.2.1). Catalysed by argininosuccinate lyase: Bphy_2183.

GDP-Man biosynthesis, Fru-6P => GDP-Man (module M01000, complete in this genome):
(1) D-Fructose 6-phosphate <=> D-Mannose 6-phosphate. D-Mannose 6-phosphate <=> D-Fructose 6-phosphate (R00772, EC 5.3.1.8). Catalysed by mannose-1-phosphate guanylyltransferase / mannose-6-phosphate isomerase: Bphy_1056, Bphy_2283, Bphy_2293, Bphy_2475, Bphy_3725.
(2) D-Mannose 6-phosphate <=> D-Mannose 1-phosphate (R01818, EC 5.4.2.8). Catalysed by phosphomannomutase / phosphoglucomutase: Bphy_2267.
(3) D-Mannose 1-phosphate <=> GDP-mannose. GTP + D-Mannose 1-phosphate <=> Diphosphate + GDP-mannose (R00885, EC 2.7.7.13). Catalysed by mannose-1-phosphate guanylyltransferase / mannose-6-phosphate isomerase: Bphy_1056, Bphy_2283, Bphy_2293, Bphy_2475, Bphy_3725.

GDP-6-deoxy-Tal biosynthesis, GDP-Man => GDP-6-deoxy-Tal (module M01019, complete in this genome):
(1) GDP-mannose <=> GDP-4-dehydro-6-deoxy-D-mannose. GDP-mannose <=> GDP-4-dehydro-6-deoxy-D-mannose + H2O (R00888, EC 4.2.1.47). Catalysed by GDPmannose 4,6-dehydratase: Bphy_1069, Bphy_2471, Bphy_6734.
(2) GDP-4-dehydro-6-deoxy-D-mannose <=> GDP-6-deoxy-D-talose. GDP-6-deoxy-D-talose + NAD+ <=> GDP-4-dehydro-6-deoxy-D-mannose + NADH + H+ (R03396, EC 1.1.1.135). Catalysed by GDP-6-deoxy-D-talose 4-dehydrogenase: Bphy_2320. Alternatively: GDP-6-deoxy-D-talose + NADP+ <=> GDP-4-dehydro-6-deoxy-D-mannose + NADPH + H+ (R03398, EC 1.1.1.135). Catalysed by GDP-6-deoxy-D-talose 4-dehydrogenase: Bphy_2320.

Cysteine biosynthesis, serine => cysteine (module M00021, complete in this genome):
(1) L-Serine <=> O-Acetyl-L-serine. L-Serine + Acetyl-CoA <=> O-Acetyl-L-serine + CoA (R00586, EC 2.3.1.30). Catalysed by serine O-acetyltransferase: Bphy_1395, Bphy_4451.
(2) O-Acetyl-L-serine + Hydrogen sulfide <=> L-Cysteine. O-Acetyl-L-serine + Hydrogen sulfide <=> L-Cysteine + Acetate (R00897, EC 2.5.1.47). Catalysed by cysteine synthase: Bphy_5839, Bphy_7479.

Glutathione biosynthesis, glutamate => glutathione (module M00118, complete in this genome):
(1) L-Glutamate <=> gamma-L-Glutamyl-L-cysteine. ATP + L-Glutamate + L-Cysteine <=> ADP + Orthophosphate + gamma-L-Glutamyl-L-cysteine (R00894, EC 6.3.2.2). Catalysed by glutamate---cysteine ligase: Bphy_0258, Bphy_3086; glutamate---cysteine ligase / carboxylate-amine ligase: Bphy_3064, Bphy_5194.
(2) gamma-L-Glutamyl-L-cysteine <=> Glutathione. ATP + gamma-L-Glutamyl-L-cysteine + Glycine <=> ADP + Orthophosphate + Glutathione (R00497, EC 6.3.2.3). Catalysed by glutathione synthase: Bphy_0259.

Phosphate acetyltransferase-acetate kinase pathway, acetyl-CoA => acetate (module M00579, complete in this genome):
(1) Acetyl-CoA <=> Acetyl phosphate. Acetyl-CoA + Orthophosphate <=> CoA + Acetyl phosphate (R00230, EC 2.3.1.8). Catalysed by phosphate acetyltransferase: Bphy_3685, Bphy_6206.
(2) Acetyl phosphate <=> Acetate. ATP + Acetate <=> ADP + Acetyl phosphate (R00315, EC 2.7.2.1). Catalysed by acetate kinase: Bphy_3686.

Proline degradation, proline => glutamate (module M00970, complete in this genome):
(1) L-Proline <=> (S)-1-Pyrroline-5-carboxylate. L-Proline + Quinone <=> (S)-1-Pyrroline-5-carboxylate + Hydroquinone (R01253, EC 1.5.5.2). Catalysed by RHH-type transcriptional regulator, proline utilization regulon repressor / proline dehydrogenase / delta 1-pyrroline-5-carboxylate dehydrogenase: Bphy_3018.
(2) (S)-1-Pyrroline-5-carboxylate <=> L-Glutamate 5-semialdehyde. L-Glutamate 5-semialdehyde <=> (S)-1-Pyrroline-5-carboxylate + H2O (R03314). Non-enzymatic.
(3) L-Glutamate 5-semialdehyde <=> L-Glutamate. L-Glutamate 5-semialdehyde + NADP+ + H2O <=> L-Glutamate + NADPH + H+ (R13148, EC 1.2.1.88). Catalysed by RHH-type transcriptional regulator, proline utilization regulon repressor / proline dehydrogenase / delta 1-pyrroline-5-carboxylate dehydrogenase: Bphy_3018.

Cobalamin biosynthesis, anaerobic, uroporphyrinogen III => sirohydrochlorin => cobyrinate a,c-diamide (module M00924, partly present):
(1) Uroporphyrinogen III <=> Precorrin 2. 2 S-Adenosyl-L-methionine + Uroporphyrinogen III <=> 2 S-Adenosyl-L-homocysteine + Precorrin 2 (R03194, EC 2.1.1.107). Catalysed by uroporphyrin-III C-methyltransferase: Bphy_2230, Bphy_3154, Bphy_3697; uroporphyrinogen III methyltransferase / synthase: Bphy_2178.
(2) Precorrin 2 <=> Sirohydrochlorin. Reaction R03947. No gene is listed for this step.
(3) Sirohydrochlorin <=> Cobalt-sirohydrochlorin. Sirohydrochlorin + Cobalt ion <=> Cobalt-sirohydrochlorin + 2 H+ (R05807, EC 4.99.1.3). Catalysed by sirohydrochlorin cobaltochelatase: Bphy_2228.
(4) Cobalt-sirohydrochlorin <=> Cobalt-factor III. Cobalt-sirohydrochlorin + S-Adenosyl-L-methionine <=> Cobalt-factor III + S-Adenosyl-L-homocysteine (R05808, EC 2.1.1.151). Catalysed by precorrin-2/cobalt-factor-2 C20-methyltransferase: Bphy_3145.
(5) Cobalt-factor III <=> Cobalt-precorrin 4. S-Adenosyl-L-methionine + Cobalt-factor III + Reduced acceptor <=> S-Adenosyl-L-homocysteine + Cobalt-precorrin 4 + Acceptor (R11580, EC 2.1.1.272). Catalysed by cobalt-precorrin 5A hydrolase / cobalt-factor III methyltransferase / precorrin-3B C17-methyltransferase: Bphy_3146.
(6) Cobalt-precorrin 4 <=> Cobalt-precorrin 5A. Cobalt-precorrin 4 + S-Adenosyl-L-methionine <=> Cobalt-precorrin 5A + S-Adenosyl-L-homocysteine (R05810, EC 2.1.1.271). Catalysed by precorrin-4/cobalt-precorrin-4 C11-methyltransferase: Bphy_3139.
(7) Cobalt-precorrin 5A <=> Cobalt-precorrin 5B. Cobalt-precorrin 5A + H2O <=> Cobalt-precorrin 5B + Acetaldehyde (R07772, EC 3.7.1.12). Catalysed by cobalt-precorrin 5A hydrolase: Bphy_3155; cobalt-precorrin 5A hydrolase / cobalt-factor III methyltransferase / precorrin-3B C17-methyltransferase: Bphy_3146.
(8) Cobalt-precorrin 5B <=> Cobalt-precorrin 6. Cobalt-precorrin 5B + S-Adenosyl-L-methionine <=> Cobalt-precorrin 6 + S-Adenosyl-L-homocysteine (R07773, EC 2.1.1.195). Catalysed by cobalt-precorrin-5B (C1)-methyltransferase: Bphy_3141.
(9) Cobalt-precorrin 6 <=> Cobalt-dihydro-precorrin 6. Cobalt-precorrin 6 + NADH + H+ <=> Cobalt-dihydro-precorrin 6 + NAD+ (R05812, EC 1.3.1.106). Catalysed by precorrin-6A/cobalt-precorrin-6A reductase: Bphy_3140.
(10) Cobalt-dihydro-precorrin 6 <=> Cobalt-precorrin 7. Cobalt-dihydro-precorrin 6 + S-Adenosyl-L-methionine <=> Cobalt-precorrin 7 + S-Adenosyl-L-homocysteine + CO2 (R07774, EC 2.1.1.196). Catalysed by precorrin-6B C5,15-methyltransferase / cobalt-precorrin-6B C5,C15-methyltransferase: Bphy_3142.
(11) Cobalt-precorrin 7 <=> Cobalt-precorrin 8. Cobalt-precorrin 7 + S-Adenosyl-L-methionine <=> Cobalt-precorrin 8 + S-Adenosyl-L-homocysteine (R07775, EC 2.1.1.289). Catalysed by precorrin-6B C5,15-methyltransferase / cobalt-precorrin-6B C5,C15-methyltransferase: Bphy_3142.
(12) Cobalt-precorrin 8 <=> Cobyrinate (R05814, EC 5.4.99.60). Catalysed by precorrin-8X/cobalt-precorrin-8 methylmutase: Bphy_3144.
(13) Cobyrinate <=> Cob(II)yrinate a,c diamide. Cobyrinate + 2 L-Glutamine + 2 ATP + 2 H2O <=> Cob(II)yrinate a,c diamide + 2 L-Glutamate + 2 ADP + 2 Orthophosphate (R05815, EC 6.3.5.11). Catalysed by cobyrinic acid a,c-diamide synthase: Bphy_3157.

Photorespiration (module M00532, partly present):
(1) D-Ribulose 1,5-bisphosphate <=> 2-Phosphoglycolate + 3-Phospho-D-glycerate. D-Ribulose 1,5-bisphosphate + Oxygen <=> 3-Phospho-D-glycerate + 2-Phosphoglycolate (R03140, EC 4.1.1.39). Catalysed by ribulose-bisphosphate carboxylase large chain: Bphy_6497; ribulose-bisphosphate carboxylase small chain: Bphy_6496.
(2) 2-Phosphoglycolate <=> Glycolate. 2-Phosphoglycolate + H2O <=> Glycolate + Orthophosphate (R01334, EC 3.1.3.18). Catalysed by phosphoglycolate phosphatase: Bphy_0820, Bphy_2697, Bphy_5953.
(3) Glycolate + Oxygen <=> Glyoxylate + Hydrogen peroxide (R00475, EC 1.1.3.15). Catalysed by glycolate dehydrogenase FAD-linked subunit: Bphy_2514, Bphy_5643, Bphy_7454; glycolate dehydrogenase FAD-binding subunit: Bphy_2515, Bphy_5642, Bphy_7455; glycolate dehydrogenase iron-sulfur subunit: Bphy_2516, Bphy_5641, Bphy_7456.
(4) Hydrogen peroxide => Oxygen. 2 Hydrogen peroxide <=> Oxygen + 2 H2O (R00009, EC 1.11.1.6). Catalysed by catalase: Bphy_2521, Bphy_4001, Bphy_5484.
(5) From the product of step 3: Glyoxylate + L-Glutamate <=> 2-Oxoglutarate + Glycine. Glycine + 2-Oxoglutarate <=> Glyoxylate + L-Glutamate (R00372, EC 2.6.1.44, 2.6.1.-). Catalysed by alanine-glyoxylate transaminase / serine-glyoxylate transaminase / serine-pyruvate transaminase: Bphy_2424, Bphy_4253, Bphy_5929; 2-aminoadipate transaminase: Bphy_2117.
- Alternative to step 5: Glyoxylate <=> Glycine. L-Alanine + Glyoxylate <=> Pyruvate + Glycine (R00369, EC 2.6.1.44, 2.6.1.-). Catalysed by alanine-glyoxylate transaminase / serine-glyoxylate transaminase / serine-pyruvate transaminase: Bphy_2424, Bphy_4253, Bphy_5929; 2-aminoadipate transaminase: Bphy_2117.
(6) Glycine <=> L-Serine. Reaction R00945 (Bphy_2449, Bphy_3303, Bphy_5930, Bphy_6283, Bphy_6867), as in step 4 of module M00975.
(7) L-Serine + Glyoxylate <=> Hydroxypyruvate + Glycine (R00588, EC 2.6.1.45). Catalysed by alanine-glyoxylate transaminase / serine-glyoxylate transaminase / serine-pyruvate transaminase: Bphy_2424, Bphy_4253, Bphy_5929.
(8) Hydroxypyruvate <=> D-Glycerate. D-Glycerate + NAD+ <=> Hydroxypyruvate + NADH + H+ (R01388, EC 1.1.1.29, 1.1.1.81). Catalysed by glycerate dehydrogenase: Bphy_5928; glyoxylate/hydroxypyruvate/2-ketogluconate reductase: Bphy_0811, Bphy_1251, Bphy_6845; glyoxylate/hydroxypyruvate reductase: Bphy_0166, Bphy_3184, Bphy_6567. Alternatively: D-Glycerate + NADP+ <=> Hydroxypyruvate + NADPH + H+ (R01392, EC 1.1.1.79, 1.1.1.81). Catalysed by glyoxylate/hydroxypyruvate/2-ketogluconate reductase: Bphy_0811, Bphy_1251, Bphy_6845; glyoxylate/hydroxypyruvate reductase: Bphy_0166, Bphy_3184, Bphy_6567.
(9) D-Glycerate <=> 3-Phospho-D-glycerate. Reaction R01514. No gene is listed for this step.
(10) From the product of step 7: Glycine <=> Ammonia. Reaction R01221 (Bphy_3005, Bphy_1468, Bphy_1719, Bphy_5354, Bphy_3003, Bphy_5961, Bphy_5971, Bphy_3004), as in step 4 of module M00621.

Cobalamin biosynthesis, aerobic, uroporphyrinogen III => precorrin 2 => cobyrinate a,c-diamide (module M00925, partly present):
(1) Uroporphyrinogen III <=> Precorrin 2. Reaction R03194 (Bphy_2230, Bphy_3154, Bphy_3697, Bphy_2178), as in step 1 of module M00924.
(2) Precorrin 2 <=> Precorrin 3A. S-Adenosyl-L-methionine + Precorrin 2 <=> S-Adenosyl-L-homocysteine + Precorrin 3A + H+ (R03948, EC 2.1.1.130). Catalysed by precorrin-2/cobalt-factor-2 C20-methyltransferase: Bphy_3145.
(3) Precorrin 3A <=> Precorrin 3B. Precorrin 3A + Oxygen + NADH + H+ <=> Precorrin 3B + NAD+ + H2O (R05217, EC 1.14.13.83). Catalysed by precorrin-3B synthase: Bphy_3143.
(4) Precorrin 3B <=> Precorrin 4. S-Adenosyl-L-methionine + Precorrin 3B <=> S-Adenosyl-L-homocysteine + Precorrin 4 (R05180, EC 2.1.1.131). Catalysed by cobalt-precorrin 5A hydrolase / cobalt-factor III methyltransferase / precorrin-3B C17-methyltransferase: Bphy_3146.
(5) Precorrin 4 <=> Precorrin 5. S-Adenosyl-L-methionine + Precorrin 4 <=> S-Adenosyl-L-homocysteine + Precorrin 5 (R05181, EC 2.1.1.133). Catalysed by precorrin-4/cobalt-precorrin-4 C11-methyltransferase: Bphy_3139.
(6) Precorrin 5 <=> Precorrin 6X. Reaction R05219. No gene is listed for this step.
(7) Precorrin 6X <=> Precorrin 6Y. Precorrin 6Y + NADP+ <=> Precorrin 6X + NADPH + H+ (R05150, EC 1.3.1.54). Catalysed by precorrin-6A/cobalt-precorrin-6A reductase: Bphy_3140.
(8) Precorrin 6Y <=> Precorrin 8X. 2 S-Adenosyl-L-methionine + Precorrin 6Y <=> 2 S-Adenosyl-L-homocysteine + Precorrin 8X + CO2 (R05149, EC 2.1.1.132). Catalysed by precorrin-6B C5,15-methyltransferase / cobalt-precorrin-6B C5,C15-methyltransferase: Bphy_3142.
(9) Precorrin 8X <=> Hydrogenobyrinate (R05177, EC 5.4.99.61). Catalysed by precorrin-8X/cobalt-precorrin-8 methylmutase: Bphy_3144.
(10) Hydrogenobyrinate <=> Hydrogenobyrinate a,c diamide. Hydrogenobyrinate + 2 L-Glutamine + 2 ATP + 2 H2O <=> Hydrogenobyrinate a,c diamide + 2 Orthophosphate + 2 L-Glutamate + 2 ADP (R05224, EC 6.3.5.9). Catalysed by cobyrinic acid a,c-diamide synthase: Bphy_3157.
(11) Hydrogenobyrinate a,c diamide <=> Cob(II)yrinate a,c diamide. Hydrogenobyrinate a,c diamide + Cobalt ion + ATP + H2O <=> Cob(II)yrinate a,c diamide + Orthophosphate + ADP + H+ (R05227, EC 6.6.1.2). Catalysed by cobaltochelatase CobN: Bphy_3152; cobaltochelatase CobS: Bphy_6209; cobaltochelatase CobT: Bphy_6208.
